bin_015 (David-Lee86/min-com-choc): Reactions with no subsystem (part 4 of 4)
Organism: an organism or community that the file does not name
698 reactions and 591 genes.

539. RXN-11346
   Und-PP-Mur2Ac-L-Ala-γ-D-Glu-L-Lys-D-Ala + UDP-N-acetyl-α-D-glucosamine <-> H+ + Und-PP-β-D-GlcNAc-(1→4)-Mur2Ac-L-Ala-γ-D-Glu-L-Lys-D-Ala + UDP  (cytosol)
   Genes: (bin_015_contig11_120161_120553_-) or (bin_015_contig11_119299_120036_-)

540. RXN-16322
   3-aci-nitropropanoate + dioxygen -> 3-oxopropanoate + nitrite + Unspecified__45__Degradation__45__Products_c  (cytosol)
   Genes: (bin_015_contig25_177003_178025_+) or (bin_015_contig25_178049_178321_+)

541. RXN-22608
   UDP-N-acetyl-α-D-muramoyl-L-alanyl-γ-D-glutamyl-meso-2,6-diaminopimelate + D-alanyl-D-lactate + ATP -> UDP-N-acetyl-α-D-muramoyl-L-alanyl-γ-D-glutamyl-meso-2,6-diaminopimeloyl-D-alanyl-D-lactate + ADP + phosphate + H+  (cytosol)
   Genes: (bin_015_contig11_124501_124665_-) or (bin_015_contig11_124674_125549_-) or (bin_015_contig11_124110_124256_-)

542. RXN-22610
   UDP-N-acetyl-α-D-muramoyl-L-alanyl-γ-D-glutamyl-meso-2,6-diaminopimeloyl-D-alanyl-D-lactate + di-trans,octa-cis-undecaprenyl phosphate -> Und-PP-Mur2Ac-L-Ala-γ-D-Glu-DAP-D-Ala-D-Lac + UMP  (cytosol)
   Genes: (bin_015_contig11_123645_124109_-) or (bin_015_contig11_123029_123379_-) or (bin_015_contig11_123346_123558_-)

543. RXN-22611
   Und-PP-Mur2Ac-L-Ala-γ-D-Glu-DAP-D-Ala-D-Lac + UDP-N-acetyl-α-D-glucosamine -> β-D-GlcNAc-(1→4)-Mur2Ac(oyl-L-Ala-γ-D-Glu-DAP-D-Ala-D-Lac)-PP-Und + UDP + H+  (cytosol)
   Genes: (bin_015_contig11_120161_120553_-) or (bin_015_contig11_119299_120036_-)

544. RXN-22613
   β-D-GlcNAc-(1→4)-Mur2Ac(oyl-L-Ala-γ-D-Glu-DAP-D-Ala-D-Lac)-PP-Und + H2O -> ditrans,octacis-undecaprenyldiphospho-N-acetyl-(N-acetylglucosaminyl)muramate + L-alanyl-γ-D-glutamyl-meso-2,6-diaminopimeloyl-D-alanyl-D-lactate + H+  (cytosol)
   Genes: bin_015_contig11_11945_12412_+

545. Pus10 (RXN-11839)
   a uridine55 in tRNA -> a pseudouridine55 in tRNA  (cytosol)
   Genes: (bin_015_contig25_173160_173633_+) or (bin_015_contig25_173660_174073_+)

546. RXN-11028
   UDP-N-acetyl-α-D-muramoyl-L-alanyl-γ-D-glutamyl-meso-2,6-diaminopimeloyl-D-alanyl-D-alanine + trans,octacis-decaprenyl phosphate -> Mur2Ac(oyl-L-Ala-γ-D-Glu-DAP-D-Ala-D-Ala)-PP-Dec + UMP  (cytosol)
   Genes: (bin_015_contig11_123645_124109_-) or (bin_015_contig11_123029_123379_-) or (bin_015_contig11_123346_123558_-)

547. RXN-11029
   Mur2Ac(oyl-L-Ala-γ-D-Glu-DAP-D-Ala-D-Ala)-PP-Dec + UDP-N-acetyl-α-D-glucosamine <-> H+ + {β-D-GlcNAc-(1→4)-3-O-[L-Ala-γ-D-Glu-DAP-D-Ala-D-Ala]-Mur2Ac}-PP-Dec + UDP  (cytosol)
   Genes: (bin_015_contig11_120161_120553_-) or (bin_015_contig11_119299_120036_-)

548. L-Lysine-ABC transport (ABC-3-RXN)
   ATP [cytosol] + L-lysine [extracellular] + H2O [cytosol] -> ADP [cytosol] + phosphate [cytosol] + L-lysine [cytosol] + H+ [cytosol]
   Genes: bin_015_contig25_15507_15920_+

549. L-Lysine 2,3-aminomutase (LYSINE-23-AMINOMUTASE-RXN)
   L-lysine -> L-β-lysine  (cytosol)
   Genes: (bin_015_contig6_17448_18020_-) or (bin_015_contig6_18091_18336_-)

550. L-lysine:[tRNAIle2]-cytidine34 ligase (AMP-forming) (RXN-1961)
   a cytidine34 in tRNAIle2 + L-lysine + ATP -> a lysidine34 in tRNAIle2 + AMP + diphosphate + 2 H+  (cytosol)
   Genes: (bin_015_contig8_55079_55678_-) or (bin_015_contig8_55587_56354_-)

551. L-Histidine-ABC transport (ABC-14-RXN)
   ATP [cytosol] + L-histidine [extracellular] + H2O [cytosol] -> ADP [cytosol] + phosphate [cytosol] + L-histidine [cytosol] + H+ [cytosol]
   Genes: bin_015_contig25_15507_15920_+

552. L-Glutamate-ABC transport (3.6.3.21-RXN)
   H2O [cytosol] + a polar amino acid [extracellular] + ATP [cytosol] -> phosphate [cytosol] + a polar amino acid [cytosol] + ADP [cytosol]
   Genes: bin_015_contig25_15507_15920_+

553. L-Ornithine-ABC transport (ABC-37-RXN)
   ATP [cytosol] + L-ornithine [extracellular] + H2O [cytosol] -> ADP [cytosol] + phosphate [cytosol] + L-ornithine [cytosol] + H+ [cytosol]
   Genes: bin_015_contig25_15507_15920_+

554. L-Ornithine racemase (ORNITHINE-RACEMASE-RXN)
   L-ornithine <-> D-ornithine  (cytosol)

555. L-Aspartate-ABC transport (TRANS-RXN0-222)
   ATP [cytosol] + L-aspartate [extracellular] + H2O [cytosol] -> ADP [cytosol] + L-aspartate [cytosol] + phosphate [cytosol] + H+ [cytosol]
   Genes: bin_015_contig25_15507_15920_+

556. L-Aspartate 4-carboxy-lyase (ASPARTATE-4-DECARBOXYLASE-RXN)
   L-aspartate + H+ -> L-alanine + CO2  (cytosol)
   Genes: (bin_015_contig18_8853_9095_+) or (bin_015_contig18_7699_8754_+)

557. L-Aspartate racemase (ASPARTATE-RACEMASE-RXN)
   L-aspartate -> D-aspartate  (cytosol)
   Genes: (bin_015_contig12_13929_14201_+) or (bin_015_contig12_13498_13941_+)

558. L-Glutamate-ABC transport (ABC-13-RXN)
   ATP [cytosol] + L-glutamate [extracellular] + H2O [cytosol] -> ADP [cytosol] + phosphate [cytosol] + L-glutamate [cytosol] + H+ [cytosol]
   Genes: bin_015_contig25_15507_15920_+

559. L-Glutamine-ABC transport (ABC-12-RXN)
   ATP [cytosol] + L-glutamine [extracellular] + H2O [cytosol] -> ADP [cytosol] + phosphate [cytosol] + L-glutamine [cytosol] + H+ [cytosol]
   Genes: bin_015_contig25_15507_15920_+

560. amino-acid racemase (RXN1G01-46)
   L-glutamine <-> D-glutamine  (cytosol)
   Genes: bin_015_contig25_69648_69791_+

561. RXN-22710
   2 L-glutamine + 2 H2O -> 2 L-glutamate + 2 ammonia + 2 H+  (cytosol)

562. RXN-14256
   cobyrinate + L-glutamine + ATP + H2O -> cob(II)yrinate c-monoamide + L-glutamate + ADP + phosphate + H+  (cytosol)

563. RXN-14257
   cob(II)yrinate c-monoamide + L-glutamine + ATP + H2O -> cob(II)yrinate a,c-diamide + L-glutamate + ADP + phosphate + H+  (cytosol)

564. RXN-19339
   2 ATP + 2 cob(II)yrinate a,c-diamide + a [reduced flavoprotein] -> 2 adenosyl-cob(III)yrinate a,c-diamide + 2 triphosphate + an [oxidized flavoprotein] + 2 H+  (cytosol)
   Genes: (bin_015_contig4_156716_156904_+) or (bin_015_contig4_156327_156719_+) or (bin_015_contig26_25757_26326_+)

565. 6.3.5.7-RXN
   L-glutamine + an L-glutamyl-[tRNAGln] + ATP + H2O -> L-glutamate + an L-glutaminyl-[tRNAGln] + phosphate + ADP + H+  (cytosol)
   Genes: (bin_015_contig19_41853_42089_-) or (bin_015_contig22_2811_2936_-) or (bin_015_contig22_207_968_-) or (bin_015_contig19_42825_43199_-) or (bin_015_contig22_1747_2799_-) or (bin_015_contig22_3143_3625_-)

566. Asn-tRNAAsn:L-glutamine amido-ligase (ADP-forming) (6.3.5.6-RXN)
   L-glutamine + an L-aspartyl-[tRNAAsn] + ATP + H2O -> L-glutamate + an L-asparaginyl-[tRNAAsn] + phosphate + ADP + H+  (cytosol)
   Genes: (bin_015_contig19_41853_42089_-) or (bin_015_contig22_2811_2936_-) or (bin_015_contig22_207_968_-) or (bin_015_contig19_42825_43199_-) or (bin_015_contig22_1747_2799_-) or (bin_015_contig22_3143_3625_-)

567. L-asparaginyl-tRNAasn hydrolase (RXN-12460)
   an L-asparaginyl-[tRNAAsn] + H2O -> L-asparagine + tRNAAsn + H+  (cytosol)
   Genes: bin_015_contig3_33271_33816_-

568. amino-acid racemase (RXN-20896)
   L-asparagine <-> D-asparagine  (cytosol)
   Genes: bin_015_contig25_69648_69791_+

569. L-Arginine-ABC transport (ABC-4-RXN)
   ATP [cytosol] + L-arginine [extracellular] + H2O [cytosol] -> ADP [cytosol] + phosphate [cytosol] + L-arginine [cytosol] + H+ [cytosol]
   Genes: bin_015_contig25_15507_15920_+

570. 1,2-epoxyphenylacetyl-CoA isomerase (misleading) (RXN0-6510)
   2-(1,2-epoxy-1,2-dihydrophenyl)acetyl-CoA <-> 2-oxepin-2(3H)-ylideneacetyl-CoA  (cytosol)
   Genes: bin_015_contig19_35840_36538_+

571. RXN-16938
   peptidoglycan dimer with pentapeptide stems (meso-diaminopimelate containing) + H2O -> peptidoglycan dimer with a single pentapeptide stem (meso-diaminopimelate containing) + L-alanyl-γ-D-glutamyl-meso-2,6-diaminopimeloyl-D-alanyl-D-alanine  (cytosol)
   Genes: bin_015_contig11_11945_12412_+

572. protoheme transport via ABC system (3.6.3.41-RXN)
   heme b [extracellular] + ATP [cytosol] + H2O [cytosol] <-> heme b [cytosol] + ADP [cytosol] + phosphate [cytosol] + H+ [cytosol]
   Genes: bin_015_contig25_11465_12163_-

573. Heme-ABC transport (TRANS-RXN0-162)
   protoheme [extracellular] + ATP [cytosol] + H2O [cytosol] <-> protoheme [cytosol] + phosphate [cytosol] + ADP [cytosol] + H+ [cytosol]
   Genes: bin_015_contig25_11465_12163_-

574. RXN-20645
   protoheme + geranylgeranyl diphosphate + H2O -> ferroheme oP2 + diphosphate  (cytosol)
   Genes: bin_015_contig1_156914_157387_+

575. heme o biosynthesis (HEMEOSYN-RXN)
   protoheme + (2E,6E)-farnesyl diphosphate + H2O -> ferroheme o + diphosphate  (cytosol)
   Genes: bin_015_contig1_156914_157387_+

576. destabilase (CHEBDEAMID-RXN)
   a [protein]-L-glutamine + H2O <-> a [protein]-α-L-glutamate + ammonium  (cytosol)
   Genes: (bin_015_contig25_110987_111559_+) or (bin_015_contig25_110520_111026_+) or (bin_015_contig25_112327_112593_+)

577. CHER-RXN
   S-adenosyl-L-methionine + a [protein]-α-L-glutamate -> S-adenosyl-L-homocysteine + a [protein]-L-glutamate-O5-methyl-ester  (cytosol)
   Genes: bin_015_contig25_109674_110516_+

578. CheB methylesterase (MCPMETEST-RXN)
   a [protein]-L-glutamate-O5-methyl-ester + H2O -> a [protein]-α-L-glutamate + methanol + H+  (cytosol)
   Genes: (bin_015_contig25_110987_111559_+) or (bin_015_contig25_110520_111026_+)

579. Hydorogen-peroxide:hydrogen-peroxide oxidoreductase (RXN-14189)
   methanol + hydrogen peroxide -> formaldehyde + 2 H2O  (cytosol)
   Genes: bin_015_contig11_84770_86263_+

580. RXN-14267
   N-acetyl-α-D-muramoyl-L-alanine(1-) + H2O -> N-acetyl-D-muramate + L-alanine  (cytosol)
   Genes: bin_015_contig11_11945_12412_+

581. D-aspartyl/L-isoaspartyl methyltransferase (2.1.1.77-RXN)
   S-adenosyl-L-methionine + a [protein]-L-β-isoaspartate -> S-adenosyl-L-homocysteine + a protein L-β-isoaspartate α-methyl ester  (cytosol)
   Genes: bin_015_contig15_146898_147593_-

582. RXN-22443
   FMNH2 + dioxygen -> FMN-N5-peroxide + 2 H+  (cytosol)

583. RXN-623
   dibenzothiophene-5,5-dioxide + FMN-N5-peroxide -> 2'-hydroxybiphenyl-2-sulfinate + FMN-N5-oxide  (cytosol)

584. RXN-20706
   FMN-N5-oxide + NADH + H+ -> FMN + NAD+ + H2O  (cytosol)

585. RXN-18693
   a thiocarboxylated [SAMP] C-terminal glycine + a uridine34 in tRNA + ATP + H2O -> a [SAMP] C-terminal glycine + a 2-thiouridine34 in tRNA + AMP + diphosphate + 2 H+  (cytosol)
   Genes: bin_015_contig8_30751_31329_-

586. 7-methylguanine transfer ribonucleate methylase (TRNA-GUANINE-N7--METHYLTRANSFERASE-RXN)
   S-adenosyl-L-methionine + a guanine46 in tRNA -> an N7-methylguanine46 in tRNA + S-adenosyl-L-homocysteine  (cytosol)
   Genes: bin_015_contig24_60641_61378_-

587. UDP-N-acetyl-D-glucosamine:N-acetylmuramoyl-pentapeptide-diphosphoundecaprenol 4-beta-N-acetylglucosaminlytransferase (RXN-22615)
   UDP-N-acetyl-α-D-glucosamine + a lipid I -> a lipid II + UDP + H+  (cytosol)
   Genes: (bin_015_contig11_120161_120553_-) or (bin_015_contig11_119299_120036_-)

588. N-acetylmuramic acid L-alanine amidase (3.4.24.32-RXN)
   a lipid II + H2O -> ditrans,octacis-undecaprenyldiphospho-N-acetyl-(N-acetylglucosaminyl)muramate + a peptidoglycan pentapeptide  (cytosol)
   Genes: bin_015_contig11_11945_12412_+

589. 4-hydroxyphenylpyruvate carboxy-lyase (4.1.1.80-RXN)
   3-(4-hydroxyphenyl)pyruvate + H+ -> (4-hydroxyphenyl)acetaldehyde + CO2  (cytosol)

590. 23S RNA PSI746 synthase (RXN-11843)
   uridine746 in 23S rRNA <-> a pseudouridine746 in 23S rRNA  (cytosol)
   Genes: bin_015_contig8_28231_28854_+

591. Pus9p (RXN-11842)
   a uridine32 in tRNA -> a pseudouridine32 in tRNA  (cytosol)
   Genes: bin_015_contig8_28231_28854_+

592. 16S rRNA (guanine966-N2)-methyltransferase (RXN0-6515)
   S-adenosyl-L-methionine + a guanine966 in 16S rRNA -> S-adenosyl-L-homocysteine + an N2-methylguanine966 in 16S rRNA + H+  (cytosol)
   Genes: bin_015_contig8_16654_16962_+

593. 23S rRNA pseudouridine2605 synthase (RXN-11836)
   uridine2605 in 23S rRNA -> a pseudouridine2605 in 23S rRNA  (cytosol)
   Genes: bin_015_contig8_15868_16452_+

594. RXN2B4Q-49
   UDP-2-acetamido-2,3-dideoxy-3-{[(3R)-3-hydroxyhexadecanoyl]amino}-α-D-glucopyranose + H2O -> UDP-3-N-[(3R)-3-hydroxyhexanoyl]-α-3-amino-3-deoxy-D-glucosamine + acetate  (cytosol)
   Genes: (bin_015_contig11_110847_111200_-) or (bin_015_contig11_111211_111687_-)

595. RXN2B4Q-50
   a (3R)-3-hydroxydodecanoyl-[acp] + UDP-3-N-[(3R)-3-hydroxyhexanoyl]-α-3-amino-3-deoxy-D-glucosamine -> UDP-2-N-[(3R)-3-hydroxydodecanoyl]-3-N-[(3R)-3-hydroxyhexanoyl]-α-3-amino-3-deoxy-D-glucosamine + a soluble [acyl-carrier protein] + H+  (cytosol)
   Genes: bin_015_contig4_108018_109142_+

596. RXN2B4Q-52
   lipid X (Brucella) + UDP-2-N-[(3R)-3-hydroxydodecanoyl]-3-N-[(3R)-3-hydroxyhexanoyl]-α-3-amino-3-deoxy-D-glucosamine -> dephospho-lipid IVA (Brucella) + UDP + H+  (cytosol)
   Genes: bin_015_contig1_105240_106457_+

597. RXN2B4Q-53
   dephospho-lipid IVA (Brucella) + ATP -> lipid IVA (Brucella) + ADP + H+  (cytosol)
   Genes: bin_015_contig15_72742_73491_+

598. RXN-18435
   a 7,8-dihydro-8-oxoguanine in DNA + H2O -> 7,8-dihydro-8-oxoguanine + a 5'-phospho-[DNA] + a [DNA]-nucleotide-3'-phosphate + 4-oxo-2-pentenal + 2 H+  (cytosol)
   Genes: bin_015_contig15_134752_135537_-

599. ADAR1 (RXN-13997)
   H+ + an adenine34 in tRNA + H2O -> a hypoxanthine 34 in tRNAs + ammonium  (cytosol)
   Genes: bin_015_contig8_13800_14270_-

600. RXN-21266
   a purine base lesion in DNA + H2O -> a [DNA]-nucleotide-3'-phosphate + a 5'-phospho-[DNA] + 4-oxo-2-pentenal + a modified nucleobase  (cytosol)
   Genes: bin_015_contig15_134752_135537_-

601. 2,6-diamino-4-hydroxy-5(N-methyl)formamidopyrimidine-DNA glycosylase (3.2.2.23-RXN)
   a ring-opened 7-methylguanine in DNA + H2O -> 2,6-diamino-4-hydroxy-5-(N-methyl)formamidopyrimidine + a 5'-phospho-[DNA] + a [DNA]-nucleotide-3'-phosphate + 4-oxo-2-pentenal + 2 H+  (cytosol)
   Genes: bin_015_contig15_134752_135537_-

602. 5-Methylcytosine aminohydrolase (RXN-14197)
   5-methylcytosine + H2O + H+ <-> thymine + ammonium  (cytosol)
   Genes: bin_015_contig8_13800_14270_-

603. RXN-14129
   H+ + 5-fluorocytosine + H2O <-> 5-fluorouracil + ammonium  (cytosol)
   Genes: bin_015_contig8_13800_14270_-

604. Peptidylproline cis-trans-isomerase (PEPTIDYLPROLYL-ISOMERASE-RXN)
   a [protein]-L-proline (ω = 180) <-> a [protein]-L-proline (ω = 0)  (cytosol)
   Genes: (bin_015_contig15_121853_122761_-) or (bin_015_contig1_75232_75438_+) or (bin_015_contig15_121600_121803_-) or (bin_015_contig8_68294_69337_+) or (bin_015_contig20_123646_124668_+) or (bin_015_contig20_124695_125015_+) or (bin_015_contig15_122680_123513_-)

605. cis-3,4-leucopelargonidin:NADP+ 4-oxidoreductase (DIHYDROKAEMPFEROL-4-REDUCTASE-RXN)
   (2R,3S,4S)-leucopelargonidin + NADP+ <-> (+)-dihydrokaempferol + NADPH + H+  (cytosol)
   Genes: bin_015_contig6_69861_70997_+

606. 5-amino-4-imidazolecarboxamide phosphoribosyltransferase (RXN-14270)
   5-amino-4-imidazolecarboxyamide + 5-phospho-α-D-ribose 1-diphosphate -> 5-amino-1-(5-phospho-D-ribosyl)imidazole-4-carboxamide + diphosphate  (cytosol)
   Genes: (bin_015_contig14_107847_108209_+) or (bin_015_contig10_3871_4428_+)

607. RXN-20718
   β-citryl-L-glutamine + H2O -> L-glutamine + citrate  (cytosol)
   Genes: (bin_015_contig24_17531_17746_+) or (bin_015_contig24_17887_18474_+)

608. aconitate hydratase, putative / citrate hydro-lyase/aconitase, putative (RXN-14047)
   citrate <-> D-threo-isocitrate  (cytosol)
   Genes: (bin_015_contig25_12404_14494_+) or (bin_015_contig25_14560_15096_+)

609. isocitrate dehydrogenase (NADP+) (RXN-9951)
   D-threo-isocitrate + NADP+ <-> oxalosuccinate + NADPH + H+  (cytosol)

610. Beta-ketoglutaric-isocitric carboxylase (ISOCITRATE-DEHYDROGENASE-NAD+-RXN)
   D-threo-isocitrate + NAD+ -> 2-oxoglutarate + CO2 + NADH  (cytosol)
   Genes: bin_015_contig20_70198_71229_+

611. leucodelphinidin:NADP+ 4-oxidoreductase (RXN-7784)
   (2R,3S,4S)-leucodelphinidin + NADP+ <-> (+)-dihydromyricetin + NADPH + 2 H+  (cytosol)
   Genes: bin_015_contig6_69861_70997_+

612. RXN-22711
   chorismate + ammonia + H+ -> (2S)-2-amino-4-deoxy-chorismate + H2O  (cytosol)

613. RXN-22439
   (2S)-2-amino-4-deoxy-chorismate + ammonia -> 4-amino-4-deoxychorismate + ammonia  (cytosol)

614. RXN-22729
   (2S)-2-amino-4-deoxy-chorismate -> anthranilate + pyruvate + H+  (cytosol)

615. leucocyanidin:NADP+ 4-oxidoreductase (RXN-600)
   (2R,3S,4S)-leucocyanidin + NADP+ <-> (+)-taxifolin + NADPH + 2 H+  (cytosol)
   Genes: bin_015_contig6_69861_70997_+

616. RXN-20717
   β-citryl-L-glutamate + H2O -> L-glutamate + citrate  (cytosol)
   Genes: (bin_015_contig24_17531_17746_+) or (bin_015_contig24_17887_18474_+)

617. 3-methyladenine DNA glycosylase I (RXN0-5189)
   an N3-methyladenine in DNA + H2O -> a DNA containing an apurinic/apyrimidinic site + 3-methyladenine  (cytosol)
   Genes: bin_015_contig24_1687_2124_-

618. RXN-17678
   a (2R,3R)-dihydroflavonol + NADPH + H+ -> a (2R,3S,4S)-leucoanthocyanidin + NADP+  (cytosol)
   Genes: bin_015_contig6_69861_70997_+

619. 6-Methylsalicylate carboxy-lyase (6-METHYLSALICYLATE-DECARBOXYLASE-RXN)
   H+ + 6-methylsalicylate <-> CO2 + 3-methylphenol  (cytosol)
   Genes: bin_015_contig10_12978_13493_+

620. decarboxylase (RXN-7704)
   H+ + 4-(methylsulfanyl)-2-oxobutanoate -> 3-(methylsulfanyl)propanal + CO2  (cytosol)
   Genes: bin_015_contig24_10340_12112_+

621. acetyl-CoA:enzyme N6-(dihydrolipoyl)lysine S-acetyltransferase (DIHYDLIPACETRANS-RXN)
   acetyl-CoA + dihydrolipoamide -> coenzyme A + S-acetyldihydrolipoamide  (cytosol)
   Genes: (bin_015_contig15_113306_113767_-) or (bin_015_contig15_113821_114432_-)

622. RXN-7719
   an [apo BCAA dehydrogenase E2 protein] N6-dihydrolipoyl-L-lysine + NAD+ <-> a [BCAA dehydrogenase E2 protein] N6-lipoyl-L-lysine + NADH + H+  (cytosol)
   Genes: (bin_015_contig4_215554_216624_+) or (bin_015_contig4_215114_215680_+) or (bin_015_contig15_111724_112854_-) or (bin_015_contig4_216621_216848_+)

623. Pyrophosphate phosphohydrolase (INORGPYROPHOSPHAT-RXN)
   H2O + diphosphate -> H+ + 2 phosphate  (cytosol)
   Genes: bin_015_contig6_62509_63036_+

624. LDP-Glc (1.8.1.4-RXN)
   a [lipoyl-carrier protein]-N6-[(R)-dihydrolipoyl]-L-lysine + NAD+ -> a [lipoyl-carrier protein]-N6-[(R)-lipoyl]-L-lysine + NADH + H+  (cytosol)
   Genes: (bin_015_contig4_215554_216624_+) or (bin_015_contig4_215114_215680_+) or (bin_015_contig15_111724_112854_-) or (bin_015_contig4_216621_216848_+)

625. ATP-dependent HslV-HslU proteinase (RXN-11136)
   a protein + ATP + H2O -> 2 a peptide + ADP + phosphate  (cytosol)
   Genes: bin_015_contig20_94403_95002_-

626. RXN-8751
   hypoxanthine + H2O + NAD+ <-> 6,8-dihydroxypurine + NADH + H+  (cytosol)
   Genes: (bin_015_contig19_22232_23146_+) or (bin_015_contig19_23369_23737_+) or (bin_015_contig19_23730_24248_+) or (bin_015_contig19_24380_24979_+) or (bin_015_contig19_25479_26129_+)

627. RXN-8752
   6,8-dihydroxypurine + H2O + NAD+ -> urate + NADH + H+  (cytosol)
   Genes: (bin_015_contig19_22232_23146_+) or (bin_015_contig19_23369_23737_+) or (bin_015_contig19_23730_24248_+) or (bin_015_contig19_24380_24979_+) or (bin_015_contig19_25479_26129_+)

628. Xanthine:NAD+ oxidoreductase (RXN-7682)
   hypoxanthine + NAD+ + H2O <-> xanthine + NADH + H+  (cytosol)
   Genes: (bin_015_contig19_22232_23146_+) or (bin_015_contig19_23369_23737_+) or (bin_015_contig19_23730_24248_+) or (bin_015_contig19_24380_24979_+) or (bin_015_contig19_25479_26129_+)

629. RXN-8753
   purine + H2O + NAD+ -> 8-hydroxypurine + NADH + H+  (cytosol)
   Genes: (bin_015_contig19_22232_23146_+) or (bin_015_contig19_23369_23737_+) or (bin_015_contig19_23730_24248_+) or (bin_015_contig19_24380_24979_+) or (bin_015_contig19_25479_26129_+)

630. N-ethylglycine:oxygen oxidoreductase (deaminating) (RXN-8674)
   N-ethylglycine + H2O + dioxygen + H+ -> glyoxylate + ethylamine + hydrogen peroxide  (cytosol)
   Genes: (bin_015_contig20_7311_7856_-) or (bin_015_contig20_6889_7374_-)

631. rxn04456 (RXN-6201)
   H+ + (S)-2-oxo-4-hydroxy-4-carboxy-5-ureidoimidazoline <-> (S)-(+)-allantoin + CO2  (cytosol)
   Genes: bin_015_contig19_19791_20378_+

632. RXN-13329
   H+ + 2-iminoacetate + H2O -> glyoxylate + ammonium  (cytosol)

633. chitin amidohydrolase (CHITIN-DEACETYLASE-RXN)
   chitin + H2O -> chitosan + acetate  (cytosol)
   Genes: bin_015_contig19_18953_19696_+

634. sarcosine:oxygen oxidoreductase (deaminating) (RXN-8673)
   sarcosine + H2O + dioxygen -> glyoxylate + methylamine + hydrogen peroxide  (cytosol)
   Genes: (bin_015_contig20_7311_7856_-) or (bin_015_contig20_6889_7374_-)

635. dihydropterin deaminase (RXN-15261)
   7,8-dihydropterin + H2O + H+ <-> 7,8-dihydrolumazine + ammonium  (cytosol)
   Genes: (bin_015_contig19_15084_16232_-) or (bin_015_contig8_13800_14270_-) or (bin_015_contig19_16246_16431_-)

636. PGP phosphatase (RXN-13313)
   phosphatidylglycerolphosphate (1-oleoyl, 2-palmitoyl) + H2O -> 1-oleoyl-2-palmitoyl-phosphatidylglycerol + phosphate  (cytosol)
   Genes: (bin_015_contig15_109028_109240_+) or (bin_015_contig15_108756_108971_+)

637. 6-O-cis-keto-mycolyl-trehalose-6-phosphatase (RXN1G-1438)
   6-O-cis-keto-mycolyl-trehalose 6-phosphate + H2O -> trehalose-cis-keto-mono-mycolate + phosphate  (cytosol)
   Genes: bin_015_contig6_40577_41230_-

638. 3.4.11.1-RXN
   a peptide with an N-terminal Xaa-L-proline + H2O -> a proteinogenic amino acid + a peptide with an N-terminal L-proline + H+  (cytosol)
   Genes: (bin_015_contig20_68251_69573_+) or (bin_015_contig4_163526_164293_+) or (bin_015_contig4_163170_163532_+) or (bin_015_contig20_69591_69929_+) or (bin_015_contig20_69971_70099_+) or (bin_015_contig4_162979_163149_+)

639. Pro-X aminopeptidase (3.4.11.5-RXN)
   a peptide with an N-terminal L-proline + H2O -> L-proline + a peptide  (cytosol)
   Genes: (bin_015_contig1_52441_52872_+) or (bin_015_contig1_51563_52444_+)

640. RXN-21526
   a holo-[hydroxymethylbilane synthase] + porphobilinogen -> a holo [hydroxymethylbilane synthase] ES intermediate + ammonium  (cytosol)

641. RXN-21527
   a holo [hydroxymethylbilane synthase] ES intermediate + porphobilinogen -> a [hydroxymethylbilane synthase] ES2 intermediate + ammonium  (cytosol)

642. 3.4.11.1-RXN (3.4.11.9-RXN)
   a peptide with an N-terminal Xaa-L-proline + H2O -> a proteinogenic amino acid + a peptide with an N-terminal L-proline + H+  (cytosol)
   Genes: (bin_015_contig20_69971_70099_+) or (bin_015_contig20_68251_69573_+) or (bin_015_contig20_69591_69929_+)

643. 6-O-trans-methoxy-mycolyl-trehalose-6-phosphatase (RXN1G-1437)
   6-O-trans-methoxy-mycolyl-trehalose 6-phosphate + H2O -> trehalose-trans-methoxy-mono-mycolate + phosphate  (cytosol)
   Genes: bin_015_contig6_40577_41230_-

644. 6-O-cis-methoxy-mycolyl-trehalose-6-phosphatase (RXN1G-1436)
   6-O-cis-methoxy-mycolyl-trehalose 6-phosphate + H2O -> trehalose-cis-methoxy-mono-mycolate + phosphate  (cytosol)
   Genes: bin_015_contig6_40577_41230_-

645. 6-O-trans-keto-mycolyl-trehalose-6-phosphatase (RXN1G-1439)
   6-O-trans-keto-mycolyl-trehalose 6-phosphate + H2O -> trehalose-trans-keto-mono-mycolate + phosphate  (cytosol)
   Genes: bin_015_contig6_40577_41230_-

646. RXN-22497
   2-amino-2'-deoxy-N6-[(2S)-succino]adenylate -> dZMP + fumarate  (cytosol)
   Genes: bin_015_contig15_104562_105911_-

647. RXN-22498
   ATP + dZMP -> ADP + dZDP  (cytosol)
   Genes: (bin_015_contig4_132745_133032_+) or (bin_015_contig4_133090_133341_+)

648. RXN0-748
   dGDP + an oxidized NrdH glutaredoxin-like protein + H2O <-> GDP + a reduced NrdH glutaredoxin-like protein  (cytosol)
   Genes: (bin_015_contig6_43924_44259_+) or (bin_015_contig6_43547_43921_+) or (bin_015_contig20_51065_52081_-) or (bin_015_contig6_44647_45045_+) or (bin_015_contig20_52159_53343_-) or (bin_015_contig6_44238_44561_+) or (bin_015_contig20_53318_53962_-)

649. RXN0-722
   UDP + a reduced NrdH glutaredoxin-like protein -> dUDP + an oxidized NrdH glutaredoxin-like protein + H2O  (cytosol)
   Genes: (bin_015_contig6_43924_44259_+) or (bin_015_contig6_43547_43921_+) or (bin_015_contig20_51065_52081_-) or (bin_015_contig6_44647_45045_+) or (bin_015_contig20_52159_53343_-) or (bin_015_contig6_44238_44561_+) or (bin_015_contig20_53318_53962_-)

650. RXN0-747
   dADP + an oxidized NrdH glutaredoxin-like protein + H2O <-> ADP + a reduced NrdH glutaredoxin-like protein  (cytosol)
   Genes: (bin_015_contig6_43924_44259_+) or (bin_015_contig6_43547_43921_+) or (bin_015_contig20_51065_52081_-) or (bin_015_contig6_44647_45045_+) or (bin_015_contig20_52159_53343_-) or (bin_015_contig6_44238_44561_+) or (bin_015_contig20_53318_53962_-)

651. RIBONUCLEOSIDE-DIP-REDUCTII-RXN
   dCDP + an oxidized NrdH glutaredoxin-like protein + H2O <-> CDP + a reduced NrdH glutaredoxin-like protein  (cytosol)
   Genes: (bin_015_contig6_43924_44259_+) or (bin_015_contig6_43547_43921_+) or (bin_015_contig20_51065_52081_-) or (bin_015_contig6_44647_45045_+) or (bin_015_contig20_52159_53343_-) or (bin_015_contig6_44238_44561_+) or (bin_015_contig20_53318_53962_-)

652. 3-hydroxy 3-methylglutaryl coenzymeA reductase phosphatase (3.1.3.16-RXN)
   a [protein] (L-serine/L-threonine) phosphate + H2O -> a [protein]-(L-serine/L-threonine) + phosphate  (cytosol)
   Genes: (bin_015_contig20_43526_43846_+) or (bin_015_contig20_43843_44277_+) or (bin_015_contig1_89536_89829_+)

653. protein kinase (PROTEIN-KINASE-RXN)
   ATP + a [protein]-(L-serine/L-threonine) -> ADP + a [protein] (L-serine/L-threonine) phosphate + H+  (cytosol)
   Genes: bin_015_contig1_89536_89829_+

654. RXN-18702
   2-oxo-3-sulfanylpropanoate + a [3-mercaptopyruvate sulfurtransferase]-L-cysteine -> a [3-mercaptopyruvate sulfurtransferase]-S-sulfanyl-L-cysteine + pyruvate  (cytosol)

655. RXN-18703
   a [3-mercaptopyruvate sulfurtransferase]-S-sulfanyl-L-cysteine + a reduced thioredoxin -> a [3-mercaptopyruvate sulfurtransferase]-L-cysteine + hydrogen sulfide + an oxidized thioredoxin  (cytosol)

656. 3.1.11.2-RXN
   a [DNA]-3'-hydroxyl + H2O -> a [DNA]-3'-hydroxyl + a 2'-deoxyribonucleoside 5'-monophosphate  (cytosol)
   Genes: (bin_015_contig20_23334_23654_+) or (bin_015_contig20_22962_23198_+)

657. GSDEADENYLATION-RXN
   a [glutamine synthetase]-O4-(5'-adenylyl)-L-tyrosine + phosphate <-> a [glutamine-synthetase]-L-tyrosine + ADP  (cytosol)
   Genes: (bin_015_contig20_217757_217921_-) or (bin_015_contig20_219650_220888_-) or (bin_015_contig20_217903_219642_-)

658. ATP:[L-glutamate:ammonia ligase (ADP-forming)] adenylyltransferase (GSADENYLATION-RXN)
   a [glutamine-synthetase]-L-tyrosine + ATP <-> a [glutamine synthetase]-O4-(5'-adenylyl)-L-tyrosine + diphosphate  (cytosol)
   Genes: (bin_015_contig20_217757_217921_-) or (bin_015_contig20_219650_220888_-) or (bin_015_contig20_217903_219642_-)

659. RXN-15509
   a [protein]-L-histidine + 2,3-diphospho-D-glycerate <-> a [protein]-Nπ-phospho-L-histidine + 2/3-phospho-D-glycerate  (cytosol)

660. RXN-15512
   a [protein]-Nπ-phospho-L-histidine + 2/3-phospho-D-glycerate <-> a [protein]-L-histidine + 2,3-diphospho-D-glycerate  (cytosol)

661. RXN-15510
   a [protein]-Nπ-phospho-L-histidine + 2-phospho-D-glycerate <-> a [protein]-L-histidine + 2,3-diphospho-D-glycerate  (cytosol)

662. RXN-15511
   a [protein]-L-histidine + 2,3-diphospho-D-glycerate <-> a [protein]-Nπ-phospho-L-histidine + 3-phospho-D-glycerate  (cytosol)

663. 2.7.13.3-RXN
   a [protein]-L-histidine + ATP -> a [protein]-N-phospho-L-histidine + ADP + H+  (cytosol)
   Genes: (bin_015_contig24_36762_37064_-) or (bin_015_contig16_78464_78931_-) or (bin_015_contig1_136283_136822_+) or (bin_015_contig24_37061_37852_-) or (bin_015_contig6_3348_3770_+) or (bin_015_contig1_89018_89536_+) or (bin_015_contig1_135794_136117_+) or (bin_015_contig20_98040_98306_-) or (bin_015_contig20_97183_97989_-) or (bin_015_contig6_4117_4929_+) or (bin_015_contig1_89536_89829_+) or (bin_015_contig1_88725_88964_+) or (bin_015_contig24_37884_38024_-) or (bin_015_contig16_79110_79736_-) or (bin_015_contig25_107870_109171_+) or (bin_015_contig1_91337_93583_+) or (bin_015_contig25_107052_107954_+)

664. RXN1YI0-14
   succinate [extracellular] + a plastoquinone [cytosol] -> fumarate [extracellular] + a plastoquinol [cytosol]
   Genes: (bin_015_contig14_42894_43676_+) or (bin_015_contig14_42020_42469_+) or (bin_015_contig14_41058_42023_+) or (bin_015_contig14_42462_42869_+)

665. RXN1YI0-24
   fumarate [extracellular] + 2 H+ [extracellular] + 2 e- [cytosol] -> succinate [extracellular]

666. RXN1YI0-23
   4 H+ [extracellular] + dioxygen [extracellular] + 2 a plastoquinol [cytosol] -> 4 H+ [cytosol] + 2 H2O [extracellular] + 2 a plastoquinone [cytosol]

667. RXN-12648 (RXN-15447)
   a plastoquinone [cytosol] + 2 e- [cytosol] + 2 H+ [extracellular] -> a plastoquinol [cytosol]

668. -C-C-A pyrophosphorylase (TRNA-CYTIDYLYLTRANSFERASE-RXN)
   a tRNA precursor + 2 CTP + ATP -> a tRNA containing a 3' CCA end + 3 diphosphate  (cytosol)
   Genes: (bin_015_contig20_152187_152936_-) or (bin_015_contig20_153100_153429_-)

669. RXN0-7080
   CTP + 2 hydroxyl radical -> 5-hydroxy-CTP + H2O  (cytosol)

670. RXN-14245
   (6R)-L-erythro-6,7-dihydrobiopterin + NAD(P)H + H+ -> (6R)-L-erythro-5,6,7,8-tetrahydrobiopterin + NAD(P)+  (cytosol)
   Genes: bin_015_contig1_72022_72426_-

671. RXN-14819
   D-glucopyranose 6-phosphate + NAD(P)+ -> 6-phospho D-glucono-1,5-lactone + NAD(P)H + H+  (cytosol)
   Genes: (bin_015_contig11_134807_135430_-) or (bin_015_contig11_133959_134876_-)

672. NAD(P)H2:protein-disulfide oxidoreductase (1.6.4.4-RXN)
   a protein with a disulfide bond + NAD(P)H + H+ -> a protein with reduced L-cysteine residues + NAD(P)+  (cytosol)
   Genes: (bin_015_contig9_13569_13784_+) or (bin_015_contig9_14038_14739_+) or (bin_015_contig9_11885_13483_+)

673. 5-methyltetrahydrofolate:NAD+ oxidoreductase (1.5.1.20-RXN)
   a 5-methyltetrahydrofolate + NAD(P)+ <-> a 5,10-methylenetetrahydrofolate + NAD(P)H + H+  (cytosol)
   Genes: bin_015_contig6_47876_48517_+

674. RXN66-546
   NAD(P)H + (3R,5S)-3-hydroxy-1-pyrroline-5-carboxylate + 2 H+ -> trans-4-hydroxy-L-proline + NAD(P)+  (cytosol)
   Genes: bin_015_contig8_78362_78697_+

675. phosphatidate cytidylyltransferase (RXN0-5515)
   CTP + a 2,3,4-saturated 1,2-diacyl-sn-glycerol 3-phosphate + H+ -> diphosphate + a CDP-2,3,4-saturated-diacylglycerol  (cytosol)
   Genes: (bin_015_contig4_101364_101903_+) or (bin_015_contig4_101933_102193_+)

676. RXN-20524
   CTP + a 1-acyl-2-arachidonoyl-sn-glycerol 3-phosphate + H+ -> a CDP-1-acyl-2-arachidonoyl-glycerol + diphosphate  (cytosol)
   Genes: (bin_015_contig4_101364_101903_+) or (bin_015_contig4_101933_102193_+)

677. UDPglucose:N-acylsphingosine D-glucosyltransferase (CERAMIDE-GLUCOSYLTRANSFERASE-RXN)
   UDP-α-D-glucose + a sphingosine ceramide -> a β-D-glucosyl-N-acylsphingosine + UDP + H+  (cytosol)
   Genes: (bin_015_contig3_5378_6454_+) or (bin_015_contig3_5229_5375_+)

678. RXN-18272
   UDP-α-D-glucose + a ceramide -> a glucosylceramide + UDP + H+  (cytosol)
   Genes: (bin_015_contig3_5378_6454_+) or (bin_015_contig3_5229_5375_+)

679. RXN-7793
   UDP-α-D-glucose + a dihydroceramide <-> a β-D-glucosyl-N-acylsphinganine + UDP + H+  (cytosol)
   Genes: (bin_015_contig3_5378_6454_+) or (bin_015_contig3_5229_5375_+)

680. CTP aminohydrolase (RXN-14118)
   H+ + CTP + H2O -> UTP + ammonium  (cytosol)
   Genes: bin_015_contig3_11472_12545_+

681. PII uridylyl-transferase (URITRANS-RXN)
   a PII protein + UTP -> a uridylylated PII protein + diphosphate  (cytosol)
   Genes: (bin_015_contig1_170312_171850_+) or (bin_015_contig1_171907_173265_+)

682. UTP:alpha-D-glucose-1-phosphate uridylyltransferase (GLUC1PURIDYLTRANS-RXN)
   α-D-glucopyranose 1-phosphate + UTP + H+ <-> UDP-α-D-glucose + diphosphate  (cytosol)
   Genes: bin_015_contig15_13091_13894_+

683. RXN-7668
   UDP-α-D-glucose + a glucosylated glycogenin <-> a glucosylated glycogenin + UDP  (cytosol)
   Genes: (bin_015_contig11_143496_144014_-) or (bin_015_contig11_144039_144593_-)

684. UTP:ammonia ligase(ADP-forming) (RXN-14325)
   ATP + UTP + ammonia -> ADP + phosphate + CTP + H+  (cytosol)

685. RXN-22914
   (R)-4'-phosphopantothenate + CTP + H+ -> (R)-4'-phosphopantothenoyl-cytidylate + diphosphate  (cytosol)

686. Nicotinate D-ribonucleotide:pyrophosphate phosphoribosyltransferase (NICOTINATEPRIBOSYLTRANS-RXN)
   nicotinate + 5-phospho-α-D-ribose 1-diphosphate + ATP + H2O -> β-nicotinate D-ribonucleotide + diphosphate + ADP + phosphate  (cytosol)
   Genes: bin_015_contig11_97401_98606_-

687. RXN-19301
   β-nicotinate D-ribonucleotide + 5-methoxy-6-methylbenzimidazole -> 5-methoxy-6-methylbenzimidazole ribotide phosphate + nicotinate + H+  (cytosol)
   Genes: bin_015_contig26_31138_32817_-

688. RXN-19300
   β-nicotinate D-ribonucleotide + 5-methoxybenzimidazole -> 5-methoxybenzimidazole ribotide phosphate + nicotinate + H+  (cytosol)
   Genes: bin_015_contig26_31138_32817_-

689. RXN-19299
   β-nicotinate D-ribonucleotide + 5-hydroxybenzimidazole -> 5-hydroxybenzimidazole ribotide phosphate + nicotinate + H+  (cytosol)
   Genes: bin_015_contig26_31138_32817_-

690. Nicotinate-nucleotide:dimethylbenzimidazole (DMBPPRIBOSYLTRANS-RXN)
   β-nicotinate D-ribonucleotide + 5,6-dimethylbenzimidazole -> α-ribazole 5'-phosphate + nicotinate + H+  (cytosol)
   Genes: bin_015_contig26_31138_32817_-

691. RXN1YI0-22
   4 a reduced plastocyanin [cytosol] + dioxygen [extracellular] + 8 H+ [extracellular] -> 4 H+ [cytosol] + 4 an oxidized plastocyanin [cytosol] + 2 H2O [extracellular]
   Genes: (bin_015_contig1_155161_155685_+) or (bin_015_contig1_155924_156427_+) or (bin_015_contig1_155658_155936_+)

692. RXN-12647
   an oxidized plastocyanin + e- -> a reduced plastocyanin  (cytosol)

693. RXN1YI0-19
   an oxidized cytochrome c6 + e- -> a reduced cytochrome c6  (cytosol)

694. RXN-21237
   dioxygen [cytosol] + 4 a reduced cytochrome c6 [cytosol] + 8 H+ [cytosol] -> 4 H+ [extracellular] + 4 an oxidized cytochrome c6 [cytosol] + 2 H2O [cytosol]
   Genes: (bin_015_contig1_155161_155685_+) or (bin_015_contig1_155924_156427_+) or (bin_015_contig1_155658_155936_+)

695. RXN-16424
   a phosphorylated phosphoglucosamine mutase + D-glucosamine 6-phosphate <-> glucosamine 1,6-diphosphate + a phosphoglucosamine mutase  (cytosol)

696. RXN0-7139
   glucosamine 1,6-diphosphate + a phosphoglucosamine mutase <-> α-D-glucosamine 1-phosphate + a phosphorylated phosphoglucosamine mutase  (cytosol)

697. RXN-13759
   [a pyruvate, water dikinase]-phosphate + phosphate + H+ <-> a pyruvate,water dikinase + diphosphate  (cytosol)
   Genes: bin_015_contig11_102102_102869_-

698. RXN-13758
   a pyruvate,water dikinase + ADP <-> [a pyruvate, water dikinase]-phosphate + AMP + H+  (cytosol)
   Genes: bin_015_contig11_102102_102869_-